One subsystem of Sco4_ver4 (Streptomyces_coelicolor-GEM), a genome-scale metabolic model of Streptomyces coelicolor A3(2): 6 reactions and 18 genes.

reaction | equation | compartment | EC | gene rule | PMID
allantoinase | H2O + Allantoin → H+ + Allantoate | cytoplasm | 3.5.2.5 | x(1015) | -
allantoicase | H2O + Allantoate → (-)-Ureidoglycolate + Urea | cytoplasm | 3.5.3.4 | x(1016) | -
Ureidoglycolate hydrolase | 2 H+ + H2O + (-)-Ureidoglycolate → CO2 + 2 Ammonium + Glyoxylate | cytoplasm | 3.5.3.19 | - | -
nitric oxide dioxygenase | 2 O2 + NADH + 2 Nitric oxide → H+ + NAD+ + 2 Nitrate | cytoplasm | 1.14.12.17 | x(1182) or or or x(1140) | -
Nitrate reductase (menaquinol-9) | 2 H+ [cytoplasm] + Menaquinol 9 [cytoplasm] + Nitrate [cytoplasm] → H2O [cytoplasm] + Menaquinone 9 [cytoplasm] + 2 H+ [extracellular] + Nitrite [cytoplasm] | several | 1.7.99.4 | (x(9) or and or x(10) or and or x(11) or and or x(12)) or or or (x(760) or and or x(761) or and or x(762) or and or x(763)) or or or (x(10)53 or and or x(10)54 or and or x(10)55 or and or x(10)56) or or or x(369) | -
nitric oxide dioxygenase | NADPH + 2 O2 + 2 Nitric oxide → H+ + NADP+ + 2 Nitrate | cytoplasm | 1.14.12.17 | x(1182) or or or x(1140) | -

Genes: x, 1016, 1015, 9, 10, 11, 12, 760, 761, 762, 763, 53, 54, 55, 56, 369, 1182, 1140

Subsystem: Nitrogen Metabolism